KBase model GCF_000067205.1: Sulfur metabolism
Organism: Bordetella petrii
4 reactions and 5 genes.
The model file names no subsystems; reactions are grouped by the subsystem or pathway that their identifiers have in BiGG, VMH, KEGG or MetaCyc, so a group may be only a fragment of its pathway.

reaction | equation | compartment | EC | gene rule | PMID
AMP,sulfite:thioredoxin-disulfide oxidoreductase(adenosine-5'-phosphosulfate-forming) | APS + trdrd => AMP + H+ + Sulfite + trdox | cytosol | 1.8.4.10 | BPET_RS09695 | -
hydrogen-sulfide:NADP+ oxidoreductase | 3 H2O + 3 NADP + H2S <=> 3 NADPH + 3 H+ + Sulfite | cytosol | 1.8.1.2, 1.8.2.2 | BPET_RS15435 and BPET_RS15440 and BPET_RS23005 | -
adenosine 3',5'-bisphosphate,sulfite:oxidized-thioredoxin oxidoreductase (3'-phosphoadenosine-5'-phosphosulfate -forming) | 3-phosphoadenylylsulfate + trdrd => Adenosine 3-5-bisphosphate + H+ + Sulfite + trdox | cytosol | 1.8.4.8 | BPET_RS09695 | -
FMNH2-dependent monooxygenase (methanesulfonate) | O2 + FMNH2 + methanesulfonate => H2O + FMN + Formaldehyde + H+ + Sulfite | cytosol | 1.14.14.34 | BPET_RS12150 | -

Genes: BPET_RS09695, BPET_RS12150, BPET_RS15435, BPET_RS15440, BPET_RS23005